Vitamin B6 metabolism in Staphylococcus aureus (strain Mu3 / ATCC 700698)
Subsystem of Path2Models BMID000000141219, a genome-scale metabolic model of Staphylococcus aureus (strain Mu3 / ATCC 700698). It holds 8 reactions and 4 genes.
The model assigns no subsystems; reactions are grouped by the KEGG pathway of their KEGG reaction, so a group may be only a fragment of its pathway. Arrows are two-way because the pipeline did not curate directions.

- H(+) + pyridoxamine 5'-phosphate(1-) + ADP <-> ATP + pyridoxaminium(1+) in the intracellular. ATP:pyridoxal 5'-phosphotransferase (EC 2.7.1.35), encoded by SAHV_0578.
- H2O + pyridoxamine 5'-phosphate(1-) <-> pyridoxaminium(1+) + phosphate in the intracellular. pyridoxamine-5'-phosphate phosphohydrolase (EC 3.1.3.74), encoded by SAHV_0578.
- H(+) + pyridoxine 5'-phosphate(2-) + ADP <-> ATP + pyridoxine in the intracellular. ATP:pyridoxine 5'-phosphotransferase (EC 2.7.1.-, 2.7.1.35), encoded by SAHV_0578.
- H2O + pyridoxine 5'-phosphate(2-) <-> pyridoxine + phosphate in the intracellular. pyridoxine-5'-phosphate phosphohydrolase (EC 3.1.3.74), encoded by SAHV_0578.
- H2O + 4-(phosphonooxy)-L-threonine <-> 4-hydroxy-L-threonine + phosphate in the intracellular. O-Phospho-4-hydroxy-L-threonine phospho-lyase (adding water) (EC 4.2.3.1), encoded by SAHV_1318.
- H(+) + pyridoxal 5'-phosphate + 3 H2O + L-glutamate + phosphate <-> D-ribulose 5-phosphate(2-) + L-glutamine zwitterion + D-glyceraldehyde 3-phosphate in the intracellular. Pyridoxal 5-phosphate synthase (EC 4.3.3.6), encoded by SAHV_0517 or SAHV_0516.
- H(+) + pyridoxal 5'-phosphate + ADP <-> ATP + pyridoxal in the intracellular. ATP:pyridoxal 5'-phosphotransferase (EC 2.7.1.35), encoded by SAHV_0578.
- pyridoxal + phosphate <-> pyridoxal 5'-phosphate + H2O in the intracellular. pyridoxal-5'-phosphate phosphohydrolase (EC 3.1.3.74), encoded by SAHV_0578.

Genes: SAHV_0517, SAHV_0516, SAHV_0578, SAHV_1318